Path2Models BMID000000142668: Benzoxazinoid biosynthesis
Organism: Campylobacter jejuni subsp. jejuni (strain S3)
1 reaction and 1 gene.
The model assigns no subsystems; reactions are grouped by the KEGG pathway of their KEGG reaction, so a group may be only a fragment of its pathway. Arrows are two-way because the pipeline did not curate directions.

reaction | equation | compartment | EC | gene rule | PMID
(1S,2R)-1-C-(indol-3-yl)glycerol 3-phosphate D-glyceraldehyde-3-phosphate-lyase | indole + D-glyceraldehyde 3-phosphate <-> (1S,2R)-1-C-(indol-3-yl)glycerol 3-phosphate(2-) | intracellular | 4.1.2.8, 4.2.1.20 | CJS3_0340 | -